KBase model GCF_000287335.1: Transport, Inner Membrane
Organism: secondary endosymbiont of Ctenarytaina eucalypti
18 reactions and 7 genes.
The model file names no subsystems; reactions are grouped by the subsystem or pathway that their identifiers have in BiGG, VMH, KEGG or MetaCyc, so a group may be only a fragment of its pathway.

1. D-glucosamine transport via PEP:Pyr PTS (rxn05569_c0)
   Phosphoenolpyruvate [cytosol] + GLUM [extracellular space] <=> Pyruvate [cytosol] + D-Glucosamine phosphate [cytosol]
   Genes: A359_RS03005

2. D-fructose transport via PEP:Pyr PTS (rxn05560_c0)
   Phosphoenolpyruvate [cytosol] + D-Fructose [extracellular space] <=> Pyruvate [cytosol] + D-fructose-1-phosphate [cytosol]
   Genes: A359_RS03005

3. mannitol transport via PEP:Pyr PTS (rxn05617_c0)
   Phosphoenolpyruvate [cytosol] + D-Mannitol [extracellular space] <=> Pyruvate [cytosol] + D-mannitol-1-phosphate [cytosol]
   Genes: A359_RS03005

4. maltose transport via PEP:Pyr PTS (rxn05607_c0)
   Phosphoenolpyruvate [cytosol] + Maltose [extracellular space] <=> Pyruvate [cytosol] + maltose-6-phosphate [cytosol]
   Genes: A359_RS03005

5. sucrose transport via PEP:Pyr PTS (rxn05655_c0)
   Phosphoenolpyruvate [cytosol] + Sucrose [extracellular space] <=> Pyruvate [cytosol] + 6-Phosphosucrose [cytosol]
   Genes: A359_RS03005

6. Galactitol transport via PEP:Pyr PTS (rxn05567_c0)
   Phosphoenolpyruvate [cytosol] + Dulcose [extracellular space] <=> Pyruvate [cytosol] + Galactitol 1-phosphate [cytosol]
   Genes: A359_RS03005

7. N-Acetyl-D-glucosamine transport via PEP:Pyr PTS (rxn05485_c0)
   Phosphoenolpyruvate [cytosol] + N-Acetyl-D-glucosamine [extracellular space] <=> Pyruvate [cytosol] + N-Acetyl-D-glucosamine 6-phosphate [cytosol]
   Genes: A359_RS03005

8. arbutin transport via PEP:Pyr PTS (rxn05501_c0)
   Phosphoenolpyruvate [cytosol] + Ursin [extracellular space] <=> Pyruvate [cytosol] + Arbutin-6P [cytosol]
   Genes: A359_RS03005

9. D-sorbitol transport via PEP:Pyr PTS (rxn10184_c0)
   Phosphoenolpyruvate [cytosol] + Sorbitol [extracellular space] <=> Pyruvate [cytosol] + Sorbitol 6-phosphate [cytosol]
   Genes: A359_RS03005

10. D-mannose transport via PEP:Pyr PTS (rxn05610_c0)
   Phosphoenolpyruvate [cytosol] + D-Mannose [extracellular space] <=> Pyruvate [cytosol] + D-mannose-6-phosphate [cytosol]
   Genes: A359_RS01565 or (A359_RS01555 and A359_RS03005 and A359_RS01560)

11. D-glucose transport via PEP:Pyr PTS (rxn05226_c0)
   D-Glucose [extracellular space] + Phosphoenolpyruvate [cytosol] <=> Pyruvate [cytosol] + D-glucose-6-phosphate [cytosol]
   Genes: A359_RS03005

12. trehalose transport via PEP:Pyr PTS (rxn02005_c0)
   Phosphoenolpyruvate [cytosol] + TRHL [extracellular space] <=> Pyruvate [cytosol] + Trehalose 6-phosphate [cytosol]
   Genes: A359_RS03005

13. Succintate transport via proton symport (3 H) (rxn10157_c0)
   Succinate [extracellular space] + 3 H+ [extracellular space] <=> Succinate [cytosol] + 3 H+ [cytosol]
   Genes: A359_RS00910

14. L-arabinose transport via proton symport (rxn05500_c0)
   H+ [extracellular space] + L-Arabinose [extracellular space] <=> H+ [cytosol] + L-Arabinose [cytosol]
   Genes: A359_RS00950

15. D-xylose transport in via proton symport (rxn05671_c0)
   H+ [extracellular space] + Xylose [extracellular space] <=> H+ [cytosol] + Xylose [cytosol]
   Genes: A359_RS00950

16. L-asparate transport via proton symport (3 H) (rxn10155_c0)
   L-Aspartate [extracellular space] + 3 H+ [extracellular space] <=> L-Aspartate [cytosol] + 3 H+ [cytosol]
   Genes: A359_RS00910

17. D-galactose transport in via proton symport (rxn05566_c0)
   H+ [extracellular space] + Galactose [extracellular space] <=> H+ [cytosol] + Galactose [cytosol]
   Genes: A359_RS00950

18. manganese transport in via proton symport (rxn05618_c0), EC 2.A.55.-.-
   Mn2+ [extracellular space] + H+ [extracellular space] => Mn2+ [cytosol] + H+ [cytosol]
   Genes: A359_RS03420

Genes: A359_RS03005, A359_RS00910, A359_RS00950, A359_RS01565, A359_RS01555, A359_RS01560, A359_RS03420